Model Exported from COBRA Toolbox (emilpaulitz/PCM): Inositol phosphate metabolism
Organism: an organism or community that the file does not name
6 reactions and 3 genes.

- D-Glucose 6-phosphate + 0.447825 prot_standard -> 1D-myo-Inositol 3-phosphate in the chloroplast. 1D-myo-inositol-3-phosphate lyase (isomerizing) (EC 5.5.1.4), no gene assigned. Rhea 10716, 10717; KEGG R07324; MetaNetX MNXR195410.
- H2O, water + 1D-myo-Inositol 3-phosphate + 0.0419206 prot_Q94F00 -> Orthophosphate + 2 H+, proton + myo-Inositol in the chloroplast. 1D-myo-inositol 3-phosphate phosphohydrolase (EC 3.1.3.25), encoded by At1g31190. Rhea 30739, 30740; KEGG R01187; MetaNetX MNXR195409. Imported from aragem model, gpr from Uniprot
- Adenosine 5-triphosphate + H+, proton + myo-Inositol + 0.447825 prot_standard -> Adenosine 5-diphosphate + 1D-myo-Inositol 3-phosphate in the chloroplast. ATP:1D-myo-inositol 3-phosphotransferase; (EC 2.7.1.64), no gene assigned. Rhea 21804, 21805; KEGG R07279; MetaNetX MNXR110962. Evidence and GPR from Uniprot or BRENDA
- H2O, water + 1D-myo-Inositol 3-phosphate + 0.03963 prot_Q6NPM8 -> Orthophosphate + 2 H+, proton + myo-Inositol in the chloroplast. 1D-myo-inositol 3-phosphate phosphohydrolase (EC 3.1.3.25), encoded by At4g39120. Rhea 30739, 30740; KEGG R01187; MetaNetX MNXR195409. Imported from aragem model, gpr from Uniprot
- Glyceraldehyde 3-phosphate + 0.00227774 prot_G00464 -> glycerone phosphate in the chloroplast. D-glyceraldehyde-3-phosphate aldose-ketose-isomerase (EC 5.3.1.1), encoded by ATBay_0_2G21140. Rhea 18585, 18586; KEGG R01015; MetaNetX MNXR146574.
- glycerone phosphate + 0.00711163 prot_G00464 -> Glyceraldehyde 3-phosphate in the chloroplast. D-glyceraldehyde-3-phosphate aldose-ketose-isomerase (reversible) (EC 5.3.1.1), encoded by ATBay_0_2G21140. Rhea 18585, 18586; KEGG R01015; MetaNetX MNXR146574.